L_lactis_310 (DriesClose/Validation-PaRMMoSaHN): even iso-branched-chain fatty acid biosynthesis
Organism: an organism or community that the file does not name
59 reactions and 12 genes.

- 2-Oxoglutarate + L-Leucine <-> L-Glutamate + 4MOP in the cytosol. L-Leucine:2-oxoglutarate aminotransferase (EC 2.6.1.42), encoded by MAHDIM_07335. KEGG R01090; MetaNetX MNXR96229.
- 2-Oxoglutarate + L-Valine <-> L-Glutamate + 3-Methyl-2-oxobutanoate in the cytosol. L-Valine:2-oxoglutarate aminotransferase (EC 2.6.1.42), encoded by MAHDIM_07335. KEGG R01214; MetaNetX MNXR96230.
- 2-Oxoglutarate + L-Isoleucine <-> L-Glutamate + 3MOP in the cytosol. L-Isoleucine:2-oxoglutarate aminotransferase (EC 2.6.1.42), encoded by MAHDIM_07335. KEGG R02199; MetaNetX MNXR96228.
- NAD + CoA + 3MOP -> CO2 + NADH + 2-Methylbutyryl-CoA in the cytosol. (S)-3-methyl-2-oxopentanoate:NAD+ 2-oxidoreductase (CoA-methylbutanoylating) (EC 1.2.1.25), encoded by MAHDIM_00660 and MAHDIM_00665. MetaNetX MNXR102174.
- NAD + CoA + 3-Methyl-2-oxobutanoate -> CO2 + NADH + Isobutyryl-CoA in the cytosol. 3-methyl-2-oxobutanoate:NAD+ oxidoreductase (CoA-mehtylpropanoylating) (EC 1.2.1.25), encoded by MAHDIM_00660 and MAHDIM_00665. KEGG R01210; MetaNetX MNXR102173.
- NAD + CoA + 4MOP -> CO2 + NADH + Isovaleryl-CoA in the cytosol. 4-methyl-2-oxopentanoate:NAD+ oxidoreductase (CoA-mehtylpropanoylating) (EC 1.2.1.25), encoded by MAHDIM_00660 and MAHDIM_00665. KEGG R01651; MetaNetX MNXR102172.
- H+ + NADH + (2E)-Dodecenoyl-[acp] -> NAD + Dodecanoyl-ACP in the cytosol. Dodecanoyl-[acyl-carrier protein]:malonyl-CoA C-acyltransferase(decarboxylating, oxoacyl- and enoyl-reducing) (EC 1.3.1.9), encoded by MAHDIM_03195 or MAHDIM_04390. KEGG R04724; MetaNetX MNXR109080.
- H+ + Dodecanoyl-ACP + Malonyl-acyl-carrierprotein- -> CO2 + 3-oxotetradecanoyl-acp + ACP in the cytosol. dodecanoyl-[acyl-carrier-protein]:malonyl-[acyl-carrier-protein] C-acyltransferase (decarboxylating) (EC 2.3.1.180), encoded by MAHDIM_04390 or MAHDIM_04605 or MAHDIM_04625. KEGG R04726; MetaNetX MNXR109082.
- H2O + Dodecanoyl-ACP -> H+ + ACP + ddca in the cytosol. Dodecanoyl-[acyl-carrier-protein] hydrolase (EC 3.1.2.21), encoded by MAHDIM_00285 or MAHDIM_04885 or MAHDIM_05000. KEGG R04014; MetaNetX MNXR108591.
- (R)-3-Hydroxybutanoyl-[acyl-carrier protein] -> H2O + But-2-enoyl-[acyl-carrier protein] in the cytosol. (3R)-3-Hydroxybutanoyl-[acyl-carrier-protein] hydro-lyase (EC 4.2.1.59, 4.2.1.58, 4.2.1.60, 4.2.1.61), encoded by MAHDIM_03190 or MAHDIM_04635. KEGG R04428; MetaNetX MNXR94886.
- H+ + NADH + But-2-enoyl-[acyl-carrier protein] -> NAD + Butyryl-ACP in the cytosol. Butyryl-[acyl-carrier protein]:malonyl-CoA C-acyltransferase(decarboxylating, oxoacyl- and enoyl-reducing) (EC 1.3.1.9), encoded by MAHDIM_03195 or MAHDIM_04390. KEGG R04429; MetaNetX MNXR108883.
- H+ + Butyryl-ACP + Malonyl-acyl-carrierprotein- -> CO2 + 3-Oxohexanoyl-[acp] + ACP in the cytosol. butyryl-[acyl-carrier protein]:malonyl-[acyl-carrier-protein] C-acyltransferase (decarboxylating) (EC 2.3.1.180), encoded by MAHDIM_04390 or MAHDIM_04605 or MAHDIM_04625. KEGG R04952; MetaNetX MNXR109245.
- H+ + NADPH + But-2-enoyl-[acyl-carrier protein] -> NADP + Butyryl-ACP in the cytosol. Butyryl-[acyl-carrier protein]:malonyl-CoA C-acyltransferase(decarboxylating, oxoacyl- and enoyl-reducing and thioester-hydrolysing) (EC 1.3.1.39, 1.3.1.10), encoded by MAHDIM_03195. KEGG R04430; MetaNetX MNXR108884.
- (R)-3-Hydroxyacyl-[acyl-carrier protein] <-> H2O + But-2-enoyl-[acyl-carrier protein] in the cytosol. 3-hydroxyacyl-[acyl-carrier-protein] dehydratase (n-C4:0) (EC 4.2.1.59, 4.2.1.58, 4.2.1.60, 4.2.1.61), encoded by MAHDIM_03190 or MAHDIM_04635.
- D-3-Hydroxyhexanoyl-[acp] <-> H2O + (2E)-Hexenoyl-[acp] in the cytosol. (3R)-3-Hydroxybutanoyl-[acyl-carrier-protein] hydro-lyase (EC 4.2.1.59, 4.2.1.58, 4.2.1.60, 4.2.1.61), encoded by MAHDIM_03190 or MAHDIM_04390 or MAHDIM_04635. KEGG R04954; MetaNetX MNXR94887.
- H+ + NADH + (2E)-Hexenoyl-[acp] -> NAD + Hexanoyl-ACP in the cytosol. Hexanoyl-[acyl-carrier protein]:malonyl-CoA C-acyltransferase(decarboxylating, oxoacyl- and enoyl-reducing) (EC 1.3.1.9), encoded by MAHDIM_03195 or MAHDIM_04390. KEGG R04955; MetaNetX MNXR109246.
- H+ + Hexanoyl-ACP + Malonyl-acyl-carrierprotein- -> CO2 + 3-oxooctanoyl-acp + ACP in the cytosol. hexanoyl-[acyl-carrier protein]:malonyl-[acyl-carrier-protein] C-acyltransferase (decarboxylating) (EC 2.3.1.180), encoded by MAHDIM_04390 or MAHDIM_04605 or MAHDIM_04625. KEGG R04957; MetaNetX MNXR109248.
- H+ + NADPH + (2E)-Hexenoyl-[acp] -> NADP + Hexanoyl-ACP in the cytosol. Hexanoyl-[acyl-carrier protein]:oxoacyl- and enoyl-reducing and thioester-hydrolysing) (EC 1.3.1.10, 1.3.1.104, 1.3.1.39), encoded by MAHDIM_03195 or MAHDIM_04390. KEGG R04956; MetaNetX MNXR109247.
- R-3-hydroxypalmitoyl-acyl-carrierprotein- <-> H2O + (2E)-Hexadecenoyl-[acp] in the cytosol. (3R)-3-Hydroxypalmitoyl-[acyl-carrier-protein] hydro-lyase (EC 4.2.1.59, 4.2.1.58, 4.2.1.60, 4.2.1.61), encoded by MAHDIM_03190 or MAHDIM_04390 or MAHDIM_04635. KEGG R04544; MetaNetX MNXR94881.
- H+ + NADH + (2E)-Hexadecenoyl-[acp] -> NAD + hexadecanoyl-acp in the cytosol. Hexadecanoyl-[acyl-carrier protein]:malonyl-CoA C-acyltransferase(decarboxylating, oxoacyl- and enoyl-reducing) (EC 1.3.1.9), encoded by MAHDIM_03195 or MAHDIM_04390. KEGG R04969; MetaNetX MNXR109258.
- H+ + NADPH + (2E)-Hexadecenoyl-[acp] -> NADP + hexadecanoyl-acp in the cytosol. Hexadecanoyl-[acyl-carrier protein:malonyl-CoA C-acyltransferase(decarboxylating, oxoacyl- and enoyl-reducing and thioester-hydrolysing) (EC 1.3.1.39, 1.3.1.10), encoded by MAHDIM_03195 or MAHDIM_04390. KEGG R04970; MetaNetX MNXR109259.
- H+ + NADH + (2E)-Hexadecenoyl-[acp] -> NAD + Palmitoyl-ACP in the cytosol. trans hexadecenoyl-[acp] reductase (EC 1.3.1.9), encoded by MAHDIM_03195.
- H+ + NADPH + (2E)-Hexadecenoyl-[acp] <-> NADP + Palmitoyl-ACP in the cytosol. trans hexadecenoyl-[acp] reductase (NADPH, B-specific) (EC 1.3.1.10, 1.3.1.104, 1.3.1.39), encoded by MAHDIM_03195.
- (R)-3-Hydroxydecanoyl-[acyl-carrier protein] <-> H2O + (2E)-Decenoyl-[acp] in the cytosol. (3R)-3-Hydroxybutanoyl-[acyl-carrier-protein] hydro-lyase (EC 4.2.1.59, 4.2.1.58, 4.2.1.60, 4.2.1.61), encoded by MAHDIM_03190 or MAHDIM_04390 or MAHDIM_04635. KEGG R04535; MetaNetX MNXR94876.
- H+ + NADH + (2E)-Decenoyl-[acp] -> NAD + Decanoyl-ACP in the cytosol. Decanoyl-[acyl-carrier protein]:malonyl-CoA C-acyltransferase(decarboxylating, oxoacyl- and enoyl-reducing) (EC 1.3.1.9), encoded by MAHDIM_03195 or MAHDIM_04390. KEGG R04961; MetaNetX MNXR109252.
- H+ + Decanoyl-ACP + Malonyl-acyl-carrierprotein- -> CO2 + 3-oxododecanoyl-acp + ACP in the cytosol. Decanoyl-[acyl-carrier protein]:malonyl-[acyl-carrier-protein] C-acyltransferase (decarboxylating) (EC 2.3.1.180), encoded by MAHDIM_04390 or MAHDIM_04605 or MAHDIM_04625. KEGG R04963; MetaNetX MNXR109254.
- H2O + Decanoyl-ACP -> H+ + ACP + Decanoate in the cytosol. fatty-acyl-ACP hydrolase (EC 3.1.2.14), no gene assigned. KEGG R08158; MetaNetX MNXR111735.
- H+ + NADPH + (2E)-Decenoyl-[acp] -> NADP + Decanoyl-ACP in the cytosol. Decanoyl-[acyl-carrier protein]:malonyl-CoA C-acyltransferase(decarboxylating, oxoacyl- and enoyl-reducing and thioester-hydrolysing) (EC 1.3.1.39, 1.3.1.10), encoded by MAHDIM_03195 or MAHDIM_04390. KEGG R04962; MetaNetX MNXR109253.
- (R)-3-Hydroxyoctanoyl-[acyl-carrier protein] -> H2O + (2E)-Octenoyl-[acp] in the cytosol. (3R)-3-Hydroxybutanoyl-[acyl-carrier-protein] hydro-lyase (EC 4.2.1.59, 4.2.1.58, 4.2.1.60, 4.2.1.61), encoded by MAHDIM_03190 or MAHDIM_04390 or MAHDIM_04635. KEGG R04537; MetaNetX MNXR94888.
- H+ + NADH + (2E)-Octenoyl-[acp] -> NAD + Octanoyl-ACP in the cytosol. Octanoyl-[acyl-carrier protein]:malonyl-CoA C-acyltransferase(decarboxylating, oxoacyl- and enoyl-reducing) (EC 1.3.1.9), encoded by MAHDIM_03195 or MAHDIM_04390. KEGG R04958; MetaNetX MNXR109249.
- H+ + Octanoyl-ACP + Malonyl-acyl-carrierprotein- -> CO2 + 3-oxodecanoyl-acp + ACP in the cytosol. Octanoyl-[acyl-carrier protein]:malonyl-[acyl-carrier-protein] C-acyltransferase (decarboxylating) (EC 2.3.1.180), encoded by MAHDIM_04390 or MAHDIM_04605 or MAHDIM_04625. KEGG R04960; MetaNetX MNXR109251.
- H2O + Octanoyl-ACP -> H+ + ACP + octanoate in the cytosol. fatty-acyl-ACP hydrolase (EC 3.1.2.14), no gene assigned. KEGG R08157; MetaNetX MNXR111734.
- H+ + NADPH + (2E)-Octenoyl-[acp] -> NADP + Octanoyl-ACP in the cytosol. Octanoyl-[acyl-carrier protein]:malonyl-CoA C-acyltransferase(decarboxylating, oxoacyl- and enoyl-reducing and thioester-hydrolysing) (EC 1.3.1.10, 1.3.1.104, 1.3.1.39), encoded by MAHDIM_03195 or MAHDIM_04390. KEGG R04959; MetaNetX MNXR109250.
- HMA <-> H2O + (2E)-Tetradecenoyl-[acp] in the cytosol. (3R)-3-Hydroxypalmitoyl-[acyl-carrier-protein] hydro-lyase (EC 4.2.1.59, 4.2.1.58, 4.2.1.60, 4.2.1.61), encoded by MAHDIM_03190 or MAHDIM_04390 or MAHDIM_04635. KEGG R04568; MetaNetX MNXR94879.
- H+ + NADH + (2E)-Tetradecenoyl-[acp] -> NAD + Myristoyl-ACP in the cytosol. Tetradecanoyl-[acyl-carrier protein]:malonyl-CoA C-acyltransferase(decarboxylating, oxoacyl- and enoyl-reducing) (EC 1.3.1.9), encoded by MAHDIM_03195 or MAHDIM_04390. KEGG R04966; MetaNetX MNXR109255.
- H+ + Myristoyl-ACP + Malonyl-acyl-carrierprotein- -> CO2 + 3-oxohexadecanoyl-acp + ACP in the cytosol. Tetradecanoyl-[acyl-carrier protein]:malonyl-[acyl-carrier-protein] C-acyltransferase (decarboxylating) (EC 2.3.1.180), encoded by MAHDIM_04390 or MAHDIM_04605 or MAHDIM_04625. KEGG R04968; MetaNetX MNXR109257.
- H2O + Myristoyl-ACP -> H+ + ACP + Myristic acid in the cytosol. fatty-acyl-ACP hydrolase (EC 3.1.2.14), no gene assigned. KEGG R08159; MetaNetX MNXR111736.
- H+ + NADPH + (2E)-Tetradecenoyl-[acp] -> NADP + Myristoyl-ACP in the cytosol. Tetradecanoyl-[acyl-carrier protein]:malonyl-CoA C-acyltransferase(decarboxylating, oxoacyl- and enoyl-reducing and thioester-hydrolysing) (EC 1.3.1.39, 1.3.1.10), encoded by MAHDIM_03195 or MAHDIM_04390. KEGG R04967; MetaNetX MNXR109256.
- H+ + Malonyl-acyl-carrierprotein- + Acetyl-ACP -> CO2 + Acetoacetyl-ACP + ACP in the cytosol. Acyl-[acyl-carrier-protein]:malonyl-[acyl-carrier-protein] C-acyltransferase (decarboxylating) (EC 2.3.1.180), encoded by MAHDIM_04390 or MAHDIM_04605 or MAHDIM_04625. KEGG R04355; MetaNetX MNXR100912.
- H+ + NADPH + (2E)-Dodecenoyl-[acp] -> NADP + Dodecanoyl-ACP in the cytosol. Dodecanoyl-[acyl-carrier protein]: malonyl-CoA C-acyltransferase(decarboxylating, oxoacyl- and enoyl-reducing and thioester-hydrolysing) (EC 1.3.1.10, 1.3.1.104, 1.3.1.39), encoded by MAHDIM_03195 or MAHDIM_04390. KEGG R04725; MetaNetX MNXR109081.
- H+ + NADH + trans-2,3-Dehydroacyl-[acyl-carrier protein] -> NAD + Acyl-[acyl-carrier protein] in the cytosol. acyl-[acyl-carrier-protein]:NAD+ oxidoreductase (EC 1.3.1.9), encoded by MAHDIM_03195. KEGG R01403; MetaNetX MNXR106970.
- H+ + NADPH + trans-2,3-Dehydroacyl-[acyl-carrier protein] -> NADP + Acyl-[acyl-carrier protein] in the cytosol. Acyl-[acyl-carrier protein]:NADP+ oxidoreductase (A-specific) (EC 1.3.1.10, 1.3.1.104, 1.3.1.39), encoded by MAHDIM_03195. KEGG R01404; MetaNetX MNXR106971.
- R-3-hydroxypalmitoyl-acyl-carrierprotein- <-> H2O + 2-Hexadecenoyl-[acyl-carrier protein] in the cytosol. (3R)-3-Hydroxypalmitoyl-[acyl-carrier protein] hydro-lyase (EC 4.2.1.59, 4.2.1.58, 4.2.1.60, 4.2.1.61), encoded by MAHDIM_03190 or MAHDIM_04635.
- H+ + NADH + (2E)-Octadecenoyl-[acp] -> NAD + Stearoyl-[acyl-carrier protein] in the cytosol. rxn07579 (EC 1.3.1.9), encoded by MAHDIM_03195. KEGG R07765; MetaNetX MNXR111353.
- H2O + Stearoyl-[acyl-carrier protein] -> H+ + ACP + ocdca in the cytosol. RXN-9548 (EC 3.1.2.14), no gene assigned.
- (R)-3-hydroxy-cis-dodec-5-enoyl-[acyl-carrier protein] -> H2O + trans-3-cis-5-dodecenoyl-[acyl-carrier protein] in the cytosol. 3-hydroxyacyl-[acyl-carrier-protein] dehydratase (n-C12:1) (EC 4.2.1.59, 4.2.1.58, 4.2.1.60, 4.2.1.61), encoded by MAHDIM_03190 or MAHDIM_04635.
- H+ + NADH + trans-3-cis-5-dodecenoyl-[acyl-carrier protein] <-> NAD + cis-dodec-5-enoyl-[acyl-carrier protein] in the cytosol. enoyl-[acyl-carrier-protein] reductase (NADH) (n-C12:1) (EC 1.3.1.9), encoded by MAHDIM_03195.
- H+ + NADPH + trans-3-cis-5-dodecenoyl-[acyl-carrier protein] <-> NADP + cis-dodec-5-enoyl-[acyl-carrier protein] in the cytosol. enoyl-[acyl-carrier-protein] reductase (NADPH) (n-C12:1) (EC 1.3.1.39, 1.3.1.10), encoded by MAHDIM_03195.
- (R)-3-hydroxy-cis-myristol-7-eoyl-[acyl-carrier protein] -> H2O + trans-3-cis-7-myristoleoyl-[acyl-carrier protein] in the cytosol. 3-hydroxyacyl-[acyl-carrier-protein] dehydratase (n-C14:1) (EC 4.2.1.59, 4.2.1.58, 4.2.1.60, 4.2.1.61), encoded by MAHDIM_03190 or MAHDIM_04635.
- H+ + NADH + trans-3-cis-7-myristoleoyl-[acyl-carrier protein] <-> NAD + Tetradecenoyl-ACP in the cytosol. enoyl-[acyl-carrier-protein] reductase (NADH) (n-C14:1) (EC 1.3.1.9), encoded by MAHDIM_03195.
- H+ + NADPH + trans-3-cis-7-myristoleoyl-[acyl-carrier protein] <-> NADP + Tetradecenoyl-ACP in the cytosol. enoyl-[acyl-carrier-protein] reductase (NADPH) (n-C14:1) (EC 1.3.1.39, 1.3.1.10), encoded by MAHDIM_03195.
- (R)-3-hydroxy-cis-palm-9-eoyl-[acyl-carrier protein] -> H2O + trans-3-cis-9-palmitoleoyl-[acyl-carrier protein] in the cytosol. 3-hydroxyacyl-[acyl-carrier-protein] dehydratase (n-C16:1) (EC 4.2.1.59, 4.2.1.58, 4.2.1.60, 4.2.1.61), encoded by MAHDIM_03190 or MAHDIM_04635.
- H+ + NADH + trans-3-cis-9-palmitoleoyl-[acyl-carrier protein] <-> NAD + Hexadecenoyl-ACP in the cytosol. enoyl-[acyl-carrier-protein] reductase (NADH) (n-C16:1) (EC 1.3.1.9), encoded by MAHDIM_03195.
- H+ + NADPH + trans-3-cis-9-palmitoleoyl-[acyl-carrier protein] <-> NADP + Hexadecenoyl-ACP in the cytosol. enoyl-[acyl-carrier-protein] reductase (NADPH) (n-C16:1) (EC 1.3.1.39, 1.3.1.10), encoded by MAHDIM_03195.
- R-3-Hydroxyoctadecanoyl-acyl-carrierprotein- -> H2O + trans-octadec-2-enoyl-[acyl-carrier protein] in the cytosol. 3-hydroxyacyl-[acyl-carrier-protein] dehydratase (n-C18:0) (EC 4.2.1.59, 4.2.1.58, 4.2.1.60, 4.2.1.61), encoded by MAHDIM_03190 or MAHDIM_04635. KEGG R07764; MetaNetX MNXR94883.
- (R)-3-hydroxy-cis-vacc-11-enoyl-[acyl-carrier protein] -> H2O + trans-3-cis-11-vacceoyl-[acyl-carrier protein] in the cytosol. 3-hydroxyacyl-[acyl-carrier-protein] dehydratase (n-C18:1) (EC 4.2.1.59, 4.2.1.58, 4.2.1.60, 4.2.1.61), encoded by MAHDIM_03190 or MAHDIM_04635.
- H+ + NADH + trans-3-cis-11-vacceoyl-[acyl-carrier protein] <-> NAD + Octadecenoyl-ACP in the cytosol. enoyl-[acyl-carrier-protein] reductase (NADH) (n-C18:1) (EC 1.3.1.9), encoded by MAHDIM_03195.
- H+ + NADPH + trans-3-cis-11-vacceoyl-[acyl-carrier protein] <-> NADP + Octadecenoyl-ACP in the cytosol. enoyl-[acyl-carrier-protein] reductase (NADPH) (n-C18:1) (EC 1.3.1.39, 1.3.1.10), encoded by MAHDIM_03195.
- H2O + Octadecanoyl-ACP -> H+ + ACP + ocdca in the cytosol. fatty-acyl-ACP hydrolase (EC 3.1.2.14), no gene assigned.

Genes: MAHDIM_07335, MAHDIM_00660, MAHDIM_00665, MAHDIM_03195, MAHDIM_04390, MAHDIM_03190, MAHDIM_04635, MAHDIM_04605, MAHDIM_04625, MAHDIM_00285, MAHDIM_04885, MAHDIM_05000